AGORA 1.03 Moraxella catarrhalis RH4: Sulfur metabolism
Organism: Moraxella catarrhalis RH4
4 reactions and 5 genes.

- Menaquinol 8 + Phosphoadenosine phosphosulfate -> 2 H+ + Menaquinone 8 + adenosine 3,5-bismonophosphate(4-) + Sulfite in the cytosol. Adenosine phosphosulfate reductase (Menaquinol), encoded by 749219.3.peg.97.
- ATP + GTP + H2O + sulfate -> 5-adenylyl sulfate(2-) + GDP + phosphate + Diphosphate in the cytosol. Sulfate adenyltransferase (EC 2.7.7.4), encoded by 749219.3.peg.98 or 749219.3.peg.99.
- H2O + Phosphoadenosine phosphosulfate + Reduced thioredoxin -> AMP + 2 H+ + phosphate + Sulfite + Oxidized thioredoxin in the cytosol. AMP,sulfite:thioredoxin-disulfide oxidoreductase(adenosine-5-phosphosulfate-forming), encoded by g.3162.peg.1166 and g.3162.peg.1166.
- H+ + NADPH + Oxidized thioredoxin <-> NADP+ + Reduced thioredoxin in the cytosol. Thioredoxin reductase (EC 1.8.1.9), encoded by g.3162.peg.1537.